Valine, leucine, and isoleucine metabolism in an organism or community that the file does not name
Subsystem of lane122s000600_bin.6.p (franciscozorrilla/soil_auxo), a genome-scale metabolic model of an organism or community that the file does not name. It holds 15 reactions and 6 genes.
The model file names no subsystems; reactions are grouped by the subsystem or pathway that their identifiers have in BiGG, VMH, KEGG or MetaCyc, so a group may be only a fragment of its pathway.

1. Acetolactate synthase (ACLS), EC 2.2.1.6
   H+ + 2 Pyruvate -> (S)-2-Acetolactate + CO2  (cytosol)

2. Ketol-acid reductoisomerase (2,3-dihydroxy-3-methylbutanoate) (KARA1), EC 1.1.1.383, 1.1.1.86
   (R)-2,3-Dihydroxy-3-methylbutanoate + NADP+ <-> (S)-2-Acetolactate + H+ + NADPH  (cytosol)
   Genes: NODE_49_length_4286_cov_1_378000_2

3. Dihydroxy-acid dehydratase (2,3-dihydroxy-3-methylbutanoate) (DHAD1), EC 4.2.1.9
   (R)-2,3-Dihydroxy-3-methylbutanoate -> 3-Methyl-2-oxobutanoate + H2O  (cytosol)

4. 2-isopropylmalate synthase (IPPS), EC 2.3.3.13
   3-Methyl-2-oxobutanoate + Acetyl-CoA + H2O -> 3-Carboxy-3-hydroxy-4-methylpentanoate + CoA + H+  (cytosol)
   Genes: NODE_86_length_3403_cov_1_801563_4

5. 2-isopropylmalate hydratase (IPPMIb), EC 4.2.1.33
   2-Isopropylmaleate + H2O <-> 3-Carboxy-3-hydroxy-4-methylpentanoate  (cytosol)
   Genes: NODE_51_length_4245_cov_2_680902_2 or (NODE_51_length_4245_cov_2_680902_2 and NODE_51_length_4245_cov_2_680902_3)

6. Valine transaminase (VALTA), EC 2.6.1.42, 2.6.1.6
   2-Oxoglutarate + L-Valine <-> 3-Methyl-2-oxobutanoate + L-Glutamate  (cytosol)
   Genes: NODE_250_length_2076_cov_1_500250_2

7. Isoleucine transaminase (ILETA), EC 2.6.1.42
   2-Oxoglutarate + L-Isoleucine <-> (S)-3-Methyl-2-oxopentanoate + L-Glutamate  (cytosol)
   Genes: NODE_250_length_2076_cov_1_500250_2

8. Leucine transaminase (irreversible) (LEUTAi), EC 2.6.1.42, 2.6.1.6, 2.6.1.67
   4-Methyl-2-oxopentanoate + L-Glutamate -> 2-Oxoglutarate + L-Leucine  (cytosol)
   Genes: NODE_250_length_2076_cov_1_500250_2

9. 3-isopropylmalate dehydrogenase (IPMD), EC 1.1.1.85
   3-Carboxy-2-hydroxy-4-methylpentanoate + NAD+ -> 3-Carboxy-4-methyl-2-oxopentanoate + H+ + NADH  (cytosol)

10. 2-Oxo-4-methyl-3-carboxypentanoate decarboxylation (OMCDC), EC 1.1.1.85
   3-Carboxy-4-methyl-2-oxopentanoate + H+ -> 4-Methyl-2-oxopentanoate + CO2  (cytosol)
   Genes: none (spontaneous)

11. 3-isopropylmalate dehydratase (IPPMIa), EC 4.2.1.33
   3-Carboxy-2-hydroxy-4-methylpentanoate <-> 2-Isopropylmaleate + H2O  (cytosol)
   Genes: NODE_51_length_4245_cov_2_680902_2 or (NODE_51_length_4245_cov_2_680902_2 and NODE_51_length_4245_cov_2_680902_3)

12. L-threonine deaminase (THRD_L), EC 4.3.1.19
   L-Threonine -> 2-Oxobutanoate + Ammonium  (cytosol)
   Genes: NODE_125_length_2836_cov_2_260239_2

13. 2-aceto-2-hydroxybutanoate synthase (ACHBS), EC 2.2.1.6
   2-Oxobutanoate + H+ + Pyruvate -> (S)-2-Aceto-2-hydroxybutanoate + CO2  (cytosol)

14. Ketol-acid reductoisomerase (2-Acetolactate) (KARA2), EC 1.1.1.86
   (S)-2-Aceto-2-hydroxybutanoate + H+ + NADPH <-> (R)-2,3-Dihydroxy-3-methylpentanoate + NADP+  (cytosol)
   Genes: NODE_49_length_4286_cov_1_378000_2

15. Dihydroxy-acid dehydratase (2,3-dihydroxy-3-methylpentanoate) (DHAD2), EC 4.2.1.9
   (R)-2,3-Dihydroxy-3-methylpentanoate -> (S)-3-Methyl-2-oxopentanoate + H2O  (cytosol)